phaeogem Ectocarpus sp6 SP: NAD de novo biosynthesis IV (anaerobic)
Organism: Ectocarpus
6 reactions and 10 genes.

- L-aspartate + fumarate → H+ + 2-iminosuccinate + succinate in the cytosol. L-aspartate : fumarate oxidoreductase (deaminating), encoded by Ecto_sp6_S_contig6_14709_1.
- 2-iminosuccinate + glycerone phosphate → quinolinate + 2 H2O + phosphate in the cytosol. quinolinate synthase, encoded by Ecto_sp6_S_contig42_12046_1.
- 5-phospho-α-D-ribose 1-diphosphate + quinolinate + 2 H+ → β-nicotinate D-ribonucleotide + diphosphate + CO2 in the cytosol. Nicotinate-nucleotide:pyrophosphate phosphoribosyltransferase, encoded by (Ecto_sp6_S_contig263_8068_1 and Ecto_sp6_S_contig3_8855_1) or (Ecto_sp6_S_contig3_8951_1) or (Ecto_sp6_S_contig49_13041_1).
- β-nicotinate D-ribonucleotide + ATP + H+ → nicotinate adenine dinucleotide + diphosphate in the cytosol. ATP:nicotinamide-nucleotide adenylyltransferase, encoded by (Ecto_sp6_S_contig51_13655_1) or (Ecto_sp6_S_contig100_743_1) or (Ecto_sp6_S_contig25_7593_1).
- ATP + nicotinate adenine dinucleotide + L-glutamine + H2O → H+ + L-glutamate + AMP + diphosphate + NAD+ in the cytosol. Deamido-NAD+:L-glutamine amido-ligase (AMP-forming), encoded by Ecto_sp6_S_contig9_18245_1.
- ammonium + ATP + nicotinate adenine dinucleotide → H+ + AMP + diphosphate + NAD+ in the cytosol. NAD+ synthase, encoded by Ecto_sp6_S_contig9_18245_1.